Sulfur metabolism - Verrucomicrobia bacterium IMCC26134
KEGG pathway vba00920
Organism: Verrucomicrobia bacterium IMCC26134 (Prokaryotes > Bacteria > Verrucomicrobiota > unclassified Verrucomicrobia)
The steps and any description are KEGG's general ones. This genome's genes are matched to them by orthology.
Class: Metabolism > Energy metabolism

Sulfur is an essential element for life and the metabolism of organic sulfur compounds plays an important role in the global sulfur cycle. Sulfur occurs in various oxidation states ranging from +6 in sulfate to -2 in sulfide (H2S). Sulfate reduction can occur in both an energy consuming assimilatory pathway and an energy producing dissimilatory pathway. The assimilatory pathway, which is found in a wide range of organisms, produces reduced sulfur compounds for the biosynthesis of S-containing amino acids and does not lead to direct excretion of sulfide. In the dissimilatory pathway, which is restricted to obligatory anaerobic bacterial and archaeal lineages, sulfate (or sulfur) is the terminal electron acceptor of the respiratory chain producing large quantities of inorganic sulfide. Both pathways start from the activation of sulfate by reaction with ATP to form adenylyl sulfate (APS). In the assimilatory pathway APS is converted to 3'-phosphoadenylyl sulfate (PAPS) and then reduced to sulfite, and sulfite is further reduced to sulfide by the assimilatory sulfite reductase. In the dissimilatory pathway APS is directly reduced to sulfite, and sulfite is further reduced to sulfide by the dissimilatory sulfite reductase. The capacity for oxidation of sulfur is quite widespread among bacteria and archaea, comprising phototrophs and chemolithoautotrophs. The SOX (sulfur-oxidation) system is a well-known sulfur oxidation pathway and is found in both photosynthetic and non-photosynthetic sulfur-oxidizing bacteria. Green sulfur bacteria and purple sulfur bacteria carry out anoxygenic photosynthesis with reduced sulfur compounds such as sulfide and elemental sulfur, as well as thiosulfate (in some species with the SOX system), as the electron donor for photoautotrophic growth. In some chemolithoautotrophic sulfur oxidizers (such as Thiobacillus denitrificans), it has been suggested that dissimilatory sulfur reduction enzymes operate in the reverse direction, forming a sulfur oxidation pathway from sulfite to APS and then to sulfate.

## Assimilatory sulfate reduction, sulfate => H2S (module M00176, complete in this genome)
1. Sulfate <=> Adenylyl sulfate. ATP + Sulfate <=> Diphosphate + Adenylyl sulfate (R00529, EC 2.7.7.4). Catalysed by sulfate adenylyltransferase subunit 1: IMCC26134_10380; sulfate adenylyltransferase subunit 2: IMCC26134_10385.
2. Adenylyl sulfate => 3'-Phosphoadenylyl sulfate. ATP + Adenylyl sulfate <=> ADP + 3'-Phosphoadenylyl sulfate (R00509, EC 2.7.1.25). Catalysed by adenylylsulfate kinase: IMCC26134_10390.
3. 3'-Phosphoadenylyl sulfate => Sulfite. Thioredoxin + 3'-Phosphoadenylyl sulfate <=> Thioredoxin disulfide + Sulfite + Adenosine 3',5'-bisphosphate (R02021, EC 1.8.4.8). Catalysed by phosphoadenosine phosphosulfate reductase: IMCC26134_02775.
4. Sulfite <=> Hydrogen sulfide. Hydrogen sulfide + 3 NADP+ + 3 H2O <=> Sulfite + 3 NADPH + 3 H+ (R00858, EC 1.8.1.2). Catalysed by sulfite reductase (NADPH) flavoprotein alpha-component: IMCC26134_09815; sulfite reductase (NADPH) hemoprotein beta-component: IMCC26134_03885.

## Cysteine biosynthesis, serine => cysteine (module M00021, complete in this genome)
1. L-Serine => O-Acetyl-L-serine. L-Serine + Acetyl-CoA <=> O-Acetyl-L-serine + CoA (R00586, EC 2.3.1.30). Catalysed by serine O-acetyltransferase: IMCC26134_06105.
2. O-Acetyl-L-serine + Hydrogen sulfide => L-Cysteine. O-Acetyl-L-serine + Hydrogen sulfide <=> L-Cysteine + Acetate (R00897, EC 2.5.1.47). Catalysed by cysteine synthase: IMCC26134_04280.

## Further reactions
* 3'-Phosphoadenylyl sulfate => Adenylyl sulfate. 3'-Phosphoadenylyl sulfate + H2O <=> Adenylyl sulfate + Orthophosphate (R00508, EC 3.1.3.7). Catalysed by bifunctional oligoribonuclease and PAP phosphatase NrnA: IMCC26134_10325.
* O-Succinyl-L-homoserine + Hydrogen sulfide => Succinate + L-Homocysteine. O-Succinyl-L-homoserine + Hydrogen sulfide <=> L-Homocysteine + Succinate (R01288, EC 2.5.1.48). Catalysed by cystathionine gamma-synthase: IMCC26134_00355.
* L-Homoserine => O-Succinyl-L-homoserine. Succinyl-CoA + L-Homoserine <=> CoA + O-Succinyl-L-homoserine (R01777, EC 2.3.1.46). Catalysed by homoserine O-acetyltransferase/O-succinyltransferase: metX (IMCC26134_12745).

## Other genes on the map
* IMCC26134_08765: sulfate transporter subunit [K23163]
* IMCC26134_02460: sulfate transporter [K02046]
* IMCC26134_02465: hypothetical protein [K02047]
* IMCC26134_02470: hypothetical protein [K02045; EC 7.3.2.3]

## Modules complete in this genome
* Cysteine biosynthesis, serine => cysteine (M00021)
* Assimilatory sulfate reduction, sulfate => H2S (M00176)
